A KEGG organism pathway
Organism: Serratia sp. FGI94 (Prokaryotes > Bacteria > Enterobacteria > Serratia)
The steps and any description are KEGG's general ones. This genome's genes are matched to them by orthology.

Genes:
D781_0702: AMP-forming long-chain acyl-CoA synthetase [K01897; EC 6.2.1.3]
D781_2503: acyl-CoA synthetase (AMP-forming)/AMP-acid ligase II [K01897; EC 6.2.1.3]
D781_0264: Zn-finger containing NTP pyrophosphohydrolase [K03426; EC 3.6.1.22]
D781_1866: isocitrate dehydrogenase (NADP) [K00031; EC 1.1.1.42]
D781_3071: catalase [K03781; EC 1.11.1.6]
D781_2073: Cu/Zn superoxide dismutase [K04565; EC 1.15.1.1]
D781_0033: superoxide dismutase [K04564; EC 1.15.1.1]
D781_2060: superoxide dismutase [K04564; EC 1.15.1.1]

This pathway is Peroxisome - Serratia sp. FGI94.
KEGG pathway smaf04146
Class: Cellular Processes > Transport and catabolism
